Purine and Pyrimidine Biosynthesis in Synechococcus elongatus PCC 7942 = FACHB-805
Subsystem of iMS837_ALA_acetate (SBGlab/GEM-Synechococcus-elongatus-PCC-7942-iMS837), a genome-scale metabolic model of Synechococcus elongatus PCC 7942 = FACHB-805. It holds 22 reactions and 23 genes.
The model file names no subsystems; reactions are grouped by the subsystem or pathway that their identifiers have in BiGG, VMH, KEGG or MetaCyc, so a group may be only a fragment of its pathway.

- H2O + IMP + NAD+ -> NADH + H+ + Xanthosine 5'-phosphate in the cytosol. IMP dehydrogenase (EC 1.1.1.205), encoded by Synpcc7942_1831.
- H2O + Xanthosine 5'-phosphate + L-Glutamine + ATP <-> GMP + 2 H+ + AMP + L-Glutamate + Diphosphate in the cytosol. GMP synthase (EC 6.3.5.2), encoded by Synpcc7942_0189.
- Plastoquinone-9 [thylakoid membrane] + (S)-Dihydroorotate [cytosol] -> Orotate [cytosol] + Plastoquinol-9 [thylakoid membrane]. Dihydoorotic acid dehydrogenase (plastoquinone), encoded by Synpcc7942_0290.
- Orotidine 5'-phosphate + Diphosphate <-> Orotate + 5-Phospho-alpha-D-ribose 1-diphosphate in the cytosol. Orotate phosphoribosyltransferase (EC 2.4.2.10), encoded by Synpcc7942_2592.
- H2O + L-Glutamine + 5-Phospho-alpha-D-ribose 1-diphosphate -> 5-Phosphoribosylamine + L-Glutamate + Diphosphate in the cytosol. Glutamine phosphoribosyldiphosphate amidotransferase (EC 2.4.2.14), encoded by Synpcc7942_0004.
- 5-Phosphoribosylamine + ATP + Glycine -> Orthophosphate + ADP + H+ + 5'-Phosphoribosylglycinamide in the cytosol. Phosphoribosylglycinamide synthase (EC 6.3.4.13), encoded by Synpcc7942_0925.
- 10-Formyltetrahydrofolate + 5'-Phosphoribosylglycinamide -> Tetrahydrofolate + H+ + 5'-Phosphoribosyl-N-formylglycinamide in the cytosol. Phosphoribosylglycinamide formyltransferase (EC 2.1.2.2), encoded by Synpcc7942_0958.
- H2O + L-Glutamine + ATP + 5'-Phosphoribosyl-N-formylglycinamide -> Orthophosphate + ADP + H+ + 2-(Formamido)-N1-(5'-phosphoribosyl)acetamidine + L-Glutamate in the cytosol. Phosphoribosylformylglycinamidine synthase (EC 6.3.5.3), encoded by Synpcc7942_0003 and Synpcc7942_0818 and Synpcc7942_0819.
- 2-(Formamido)-N1-(5'-phosphoribosyl)acetamidine + ATP -> Orthophosphate + ADP + 2 H+ + Aminoimidazole ribotide in the cytosol. Phosphoribosylaminoimidazole synthase (EC 6.3.3.1), encoded by Synpcc7942_0851.
- HCO3- + ATP + Aminoimidazole ribotide -> 5-Carboxyamino-1-(5-phospho-D-ribosyl)imidazole + Orthophosphate + ADP + H+ in the cytosol. Phosphoribosylaminoimidazole carboxylase (EC 6.3.4.18), encoded by Synpcc7942_1428.
- 1-(5-Phospho-D-ribosyl)-5-amino-4-imidazolecarboxylate <-> 5-Carboxyamino-1-(5-phospho-D-ribosyl)imidazole in the cytosol. Phosphoribosylaminoimidazole carboxylase (mutase rxn) (EC 5.4.99.18), encoded by Synpcc7942_0441.
- ATP + 5'-Phosphoribosylglycinamide + Formate -> Orthophosphate + ADP + H+ + 5'-Phosphoribosyl-N-formylglycinamide in the cytosol. GAR transformylase-T (EC 2.1.2, 2.1.2.-), encoded by Synpcc7942_0588.
- H+ + Orotidine 5'-phosphate -> CO2 + UMP in the cytosol. Orotidine-5'-phosphate decarboxylase (EC 4.1.1.23), encoded by Synpcc7942_2569.
- L-Aspartate + Carbamoyl phosphate <-> Orthophosphate + H+ + N-Carbamoyl-L-aspartate in the cytosol. Aspartate carbamoyltransferase (EC 2.1.3.2), encoded by Synpcc7942_0486 and Synpcc7942_0670.
- H2O + (S)-Dihydroorotate <-> H+ + N-Carbamoyl-L-aspartate in the cytosol. Dihydroorotase (EC 3.5.2.3), encoded by Synpcc7942_0488.
- L-Aspartate + ATP + 1-(5-Phospho-D-ribosyl)-5-amino-4-imidazolecarboxylate <-> Orthophosphate + 1-(5'-Phosphoribosyl)-5-amino-4-(N-succinocarboxamide)-imidazole + ADP + H+ in the cytosol. Phosphoribosylaminoimidazolesuccinocarboxamide synthase (EC 6.3.2.6), encoded by Synpcc7942_0927.
- 1-(5'-Phosphoribosyl)-5-amino-4-(N-succinocarboxamide)-imidazole <-> Fumarate + 1-(5'-Phosphoribosyl)-5-amino-4-imidazolecarboxamide in the cytosol. Adenylosuccinate lyase (EC 4.3.2.2), encoded by Synpcc7942_0315.
- 1-(5'-Phosphoribosyl)-5-amino-4-imidazolecarboxamide + 10-Formyltetrahydrofolate -> Tetrahydrofolate + 1-(5'-Phosphoribosyl)-5-formamido-4-imidazolecarboxamide in the cytosol. Phosphoribosylaminoimidazolecarboxamide formyltransferase (EC 2.1.2.3), encoded by Synpcc7942_0396.
- H2O + IMP <-> 1-(5'-Phosphoribosyl)-5-formamido-4-imidazolecarboxamide in the cytosol. IMP cyclohydrolase (EC 2.1.2.3, 3.5.4.10), encoded by Synpcc7942_0396.
- L-Aspartate + GTP + IMP -> GDP + Orthophosphate + 2 H+ + N6-(1,2-Dicarboxyethyl)-AMP in the cytosol. Adenylosuccinate synthase (EC 6.3.4.4), encoded by Synpcc7942_2409.
- N6-(1,2-Dicarboxyethyl)-AMP -> Fumarate + AMP in the cytosol. Adenylsuccinate lyase (EC 4.3.2.2), encoded by Synpcc7942_0315.
- UTP + H2O + L-Glutamine + ATP -> Orthophosphate + ADP + 2 H+ + L-Glutamate + CTP in the cytosol. CTP synthase (glutamine) (EC 6.3.4.2), encoded by Synpcc7942_1954.

Genes: Synpcc7942_0958, Synpcc7942_0925, Synpcc7942_1831, Synpcc7942_1428, Synpcc7942_0290, Synpcc7942_0396, Synpcc7942_0315, Synpcc7942_2569, Synpcc7942_0851, Synpcc7942_0486, Synpcc7942_0670, Synpcc7942_0588, Synpcc7942_0488, Synpcc7942_0441, Synpcc7942_0927, Synpcc7942_0004, Synpcc7942_0003, Synpcc7942_0818, Synpcc7942_0819, Synpcc7942_0189, Synpcc7942_2592, Synpcc7942_2409, Synpcc7942_1954